A KEGG organism pathway
Organism: Pteropus vampyrus (Indian flying fox) (Eukaryotes > Animals > Mammals > Chiroptera)
Genes are placed on KEGG's reference pathway by orthology. The organism may not use every step.

[Interactions and regulation (reference wiring, genes placed by orthology)]
* The complex of IGF1R + INS activates IRS1/IRS2/IRS4.
* The complex of IGF1R + INS indirectly activates HRAS group (HRAS, KRAS, NRAS, MRAS, RRAS, RRAS2).
* IRS1/IRS2/IRS4 activates PIK3CB group (PIK3CB, PIK3CD, PIK3CA, PIK3R2, PIK3R1, 120620206 [PIK3R1_2_3]).
* PIK3CB group activates Phosphatidylinositol-3,4,5-trisphosphate by phosphorylation.
* Phosphatidylinositol-3,4,5-trisphosphate activates PDPK1.
* PDPK1 activates AKT2/AKT1/AKT3 by phosphorylation.
* AKT2/AKT1/AKT3 inhibits the complex of TSC2 + TSC1 by phosphorylation.
* The complex of TSC2 + TSC1 inhibits RHEB.
* RHEB activates the complex of RPTOR + DEPTOR + MTOR + AKT1S1 + MLST8.
* The complex of RPTOR + DEPTOR + MTOR + AKT1S1 + MLST8 activates IGBP1/120590054 [IGBP1] and RPS6KB2/RPS6KB1.
* The complex of RPTOR + DEPTOR + MTOR + AKT1S1 + MLST8 inhibits ULK1/ULK2 and ATG13 by phosphorylation.
* RPS6KB2/RPS6KB1 indirectly inhibits IRS1/IRS2/IRS4.
* IGBP1/120590054 [IGBP1] activates PPP2CA/PPP2CB.
* PPP2CA/PPP2CB inhibits ULK1/ULK2 by dephosphorylation.
* ULK1/ULK2 activates ATG2A/ATG2B, RB1CC1, ATG13, BECN1/BECN2, AMBRA1 and SMCR8 by phosphorylation.
* ULK1/ULK2 activates ATG14.
* ULK1/ULK2 binds ATG101.
* ATG13 activates ATG9A/ATG9B, ATG14 and VMP1.
* ATG13 binds RB1CC1 and ATG101.
* RB1CC1 activates ATG16L1/ATG16L2.
* VMP1 activates BECN1/BECN2.
* BECN1/BECN2 activates NRBF2 and PIK3C3.
* NRBF2 activates PIK3C3.
* PIK3C3 activates 1-Phosphatidyl-D-myo-inositol by phosphorylation.
* ATG14 activates NRBF2.
* ATG14 binds BECN1/BECN2.
* ATG2A/ATG2B binds WIPI1 group (WIPI1, WIPI2, WDR45, WDR45B).
* WIPI1 group activates ATG16L1/ATG16L2.
* AMBRA1 activates BECN1/BECN2 by phosphorylation.
* AMBRA1 activates TRAF6.
* TRAF6 activates ULK1/ULK2 by ubiquitination.
* HRAS group indirectly activates PDPK1.
* HRAS group activates RAF1.
* RAF1 activates MAP2K1/MAP2K2 by phosphorylation.
* MAP2K1/MAP2K2 activates MAPK1/MAPK3 by phosphorylation.
* MAPK1/MAPK3 activates the complex of TSC2 + TSC1 by phosphorylation.
* PTEN inhibits Phosphatidylinositol-3,4,5-trisphosphate by dephosphorylation.
* DEPTOR inhibits MTOR.
* The complex of TBK1 + TANK activates SMCR8 by phosphorylation.
* The complex of C9orf72 + WDR41 + SMCR8 activates RAB8A/RAB39B.
* RAB8A/RAB39B binds GDP.
* RAB8A/RAB39B binds GTP.
* RAB8A/RAB39B activates SQSTM1.
* RAB1A activates C9orf72.
* C9orf72 binds ULK1/ULK2, ATG13 and RB1CC1.
* HIF1A indirectly activates DDIT4 and BNIP3.
* BNIP3 inhibits RHEB and the complex of BCL2 + BCL2L1.
* The complex of BCL2 + BCL2L1 inhibits BECN1/BECN2.
* DDIT4 activates the complex of TSC2 + TSC1.
* PRKCD activates MAPK10/MAPK8/MAPK9.
* MAPK10/MAPK8/MAPK9 inhibits the complex of BCL2 + BCL2L1 by phosphorylation.
* The complex of RRAGB/RRAGA + RRAGC/RRAGD activates the complex of RPTOR + DEPTOR + MTOR + AKT1S1 + MLST8.
* MLST8 binds MTOR.
* STK11 activates PRKAA1/PRKAA2 by phosphorylation.
* PRKAA1/PRKAA2 activates the complex of TSC2 + TSC1 by phosphorylation.
* PRKAA1/PRKAA2 inhibits RPTOR by phosphorylation.
* RPTOR binds MTOR.
* CAMKK2 activates PRKAA1/PRKAA2 by phosphorylation.
* MAP3K7 activates PRKAA1/PRKAA2 by phosphorylation.
* PRKACB/PRKACA inhibits PRKAA1/PRKAA2, ULK1/ULK2, ATG13 and GABARAPL1 group (GABARAPL1, GABARAPL2, MAP1LC3A, MAP1LC3C, MAP1LC3B, 120589638 [GABARAP]) by phosphorylation.
* PRKACB/PRKACA activates AKT1S1 by phosphorylation.
* AKT1S1 inhibits MTOR and RPTOR.
* ITPR1 inhibits BECN1/BECN2.
* TP53INP2 activates VMP1 and GABARAPL1 group.
* STX17 activates ATG14.
* SUPT20H/120598449 [SUPT20H]/120616843 [SUPT20H] activates ATG9A/ATG9B.
* SH3GLB1 activates UVRAG and ATG9A/ATG9B.
* UVRAG indirectly inhibits ATG14.
* UVRAG activates RUBCN and BECN1/BECN2.
* RUBCN indirectly inhibits PIK3C3.
* ERN1 indirectly activates MAPK10/MAPK8/MAPK9.
* EIF2AK3 phosphorylates EIF2S1.
* EIF2AK4 phosphorylates EIF2S1.
* DAPK2 group (DAPK2, DAPK3, 120612929 [DAPK], 120612968 [DAPK]) activates BECN1/BECN2 by phosphorylation.
* BAD inhibits the complex of BCL2 + BCL2L1.
* HMGB1 activates BECN1/BECN2.
* PIK3R4 activates PIK3C3.
* MTMR3/MTMR4 inhibits 1-Phosphatidyl-1D-myo-inositol 3-phosphate by dephosphorylation.
* 1-Phosphatidyl-1D-myo-inositol 3-phosphate activates WIPI1 group and ZFYVE1.
* MTMR14 inhibits 1-Phosphatidyl-1D-myo-inositol 3-phosphate by dephosphorylation.
* ATG7 activates ATG12 and GABARAPL1 group.
* ATG12 binds ATG5.
* ATG10 activates ATG12.
* ATG16L1/ATG16L2 binds the complex of ATG5 + ATG12.
* RAB33B activates ATG16L1/ATG16L2.
* The complex of ATG12 + ATG5 + ATG16L1/ATG16L2 activates ATG3.
* The complex of ATG12 + ATG5 + ATG16L1/ATG16L2 indirectly activates GABARAPL1 group.
* ATG3 activates GABARAPL1 group.
* PRKCQ indirectly activates GABARAPL1 group.
* ATG4B group (ATG4B, ATG4D, ATG4A, ATG4C) activates GABARAPL1 group.
* CFLAR inhibits ATG3.
* Phosphatidylethanolamine binds GABARAPL1 group.
* GABARAPL1 group binds SQSTM1 group (SQSTM1, NBR1, OPTN, CALCOCO2, TAX1BP1, WDFY3).
* SQSTM1 group binds UBA52 group (UBA52, RPS27A, UBB, UBC, 120589685 [RP-L40e], 120598618 [RP-L40e], 120618896 [RP-L40e], 120588970 [RP-S27Ae]).
* STX17 binds SNAP29.
* SNAP29 binds VAMP8.
* YKT6 binds SNAP29.
* SNAP29 binds STX7.
* GABARAPL1 group binds EPG5, PLEKHM1, VPS11 group (VPS11, VPS16, VPS18, VPS33A, VPS39, VPS41), BIRC6 and GORASP1/GORASP2.
* EPG5 binds RAB7A/RAB7B.
* GORASP1/GORASP2 binds LAMP2/LAMP1.
* VPS11 group binds RAB7A/RAB7B.
* PLEKHM1 binds RAB7A/RAB7B.

[Genes]
* BNIP3 (120581241): BCL2/adenovirus E1B 19 kDa protein-interacting protein 3 [K15464]
* PPP2CA (120581292): serine/threonine-protein phosphatase 2A catalytic subunit alpha isoform [K04382; EC 3.1.3.16]
* PIK3R4 (120582068): phosphoinositide 3-kinase regulatory subunit 4 isoform X1 [K08333; EC 2.7.11.1]
* MRAS (120582129): ras-related protein M-Ras isoform X1 [K07831]
* PIK3CB (120582132): phosphatidylinositol 4,5-bisphosphate 3-kinase catalytic subunit beta isoform isoform X1 [K00922; EC 2.7.1.153]
* ITPR1 (120582429): inositol 1,4,5-trisphosphate receptor type 1 isoform X1 [K04958]
* PRKACB (120583269): cAMP-dependent protein kinase catalytic subunit beta isoform X1 [K04345; EC 2.7.11.11]
* SH3GLB1 (120583302): endophilin-B1 isoform X1 [K11248]
* IGBP1 (120583619): immunoglobulin-binding protein 1 [K17606]
* STK11 (120583692): serine/threonine-protein kinase STK11 isoform X1 [K07298; EC 2.7.11.1]
* BCL2 (120584396): apoptosis regulator Bcl-2 [K02161]
* INS (120584612): insulin [K04526]
* CTSD (120584626): cathepsin D [K01379; EC 3.4.23.5]
* HRAS (120584662): GTPase HRas isoform X1 [K02833]
* RPS6KB2 (120584753): ribosomal protein S6 kinase beta-2 isoform X1 [K04688; EC 2.7.11.1]
* NRAS (120585069): GTPase NRas isoform X1 [K07828]
* MTOR (120585826): serine/threonine-protein kinase mTOR [K07203; EC 2.7.11.1]
* PIK3CD (120585845): LOW QUALITY PROTEIN: phosphatidylinositol 4,5-bisphosphate 3-kinase catalytic subunit delta isoform [K00922; EC 2.7.1.153]
* EPG5 (120586096): ectopic P granules protein 5 homolog isoform X1 [K23883]
* PRKAA1 (120586161): 5'-AMP-activated protein kinase catalytic subunit alpha-1 isoform X1 [K07198; EC 2.7.11.31]
* PIK3C3 (120586191): phosphatidylinositol 3-kinase catalytic subunit type 3 isoform X1 [K00914; EC 2.7.1.137]
* GORASP1 (120586736): Golgi reassembly-stacking protein 1 isoform X1 [K26797]
* WDR45 (120587076): WD repeat domain phosphoinositide-interacting protein 4 isoform X1 [K22991]
* VPS18 (120587164): vacuolar protein sorting-associated protein 18 homolog [K20181]
* EIF2AK4 (120587194): eIF-2-alpha kinase GCN2 [K16196; EC 2.7.11.1]
* IGF1R (120587362): insulin-like growth factor 1 receptor [K05087; EC 2.7.10.1]
* CFLAR (120587523): CASP8 and FADD-like apoptosis regulator isoform X1 [K04724]
* ATG9A (120587679): autophagy-related protein 9A isoform X1 [K17907]
* WDFY3 (120588290): WD repeat and FYVE domain-containing protein 3 isoform X1 [K22262]
* MAPK10 (120588349): mitogen-activated protein kinase 10 isoform X1 [K04440; EC 2.7.11.24]
* 120588970: ubiquitin-40S ribosomal protein S27a-like [K02977]
* PPP2CB (120589049): serine/threonine-protein phosphatase 2A catalytic subunit beta isoform [K04382; EC 3.1.3.16]
* PLEKHM1 (120589255): pleckstrin homology domain-containing family M member 1 [K23282]
* YKT6 (120589557): synaptobrevin homolog YKT6 isoform X1 [K08516]
* 120589638: gamma-aminobutyric acid receptor-associated protein [K08341]
* 120589685: ubiquitin-large subunit ribosomal protein L40e [K02927]
* UBB (120589811): polyubiquitin-B [K08770]
* ULK2 (120589825): serine/threonine-protein kinase ULK2 isoform X1 [K08269; EC 2.7.11.1]
* SMCR8 (120589855): guanine nucleotide exchange protein SMCR8 [K23611]
* 120590054: immunoglobulin-binding protein 1-like [K17606]
* ATG16L2 (120590311): protein Atg16l2 isoform X1 [K20868]
* UVRAG (120590368): UV radiation resistance-associated gene protein isoform X1 [K21249]
* ATG12 (120590847): ubiquitin-like protein ATG12 isoform X1 [K08336]
* 120591553: procathepsin L [K01365; EC 3.4.22.15]
* VPS41 (120591749): vacuolar protein sorting-associated protein 41 homolog isoform X1 [K20184]
* STX7 (120592300): syntaxin-7 isoform X1 [K08488]
* RUBCN (120593012): run domain Beclin-1-interacting and cysteine-rich domain-containing protein isoform X1 [K19330]
* RRAGC (120593278): ras-related GTP-binding protein C [K16186]
* RRAGB (120593525): ras-related GTP-binding protein B isoform X1 [K16185]
* VAMP8 (120594597): vesicle-associated membrane protein 8 [K08512]
* EIF2AK3 (120594611): eukaryotic translation initiation factor 2-alpha kinase 3 isoform X1 [K08860; EC 2.7.11.1]
* RRAGD (120594817): ras-related GTP-binding protein D isoform X1 [K16186]
* MAP3K7 (120595002): mitogen-activated protein kinase kinase kinase 7 isoform X1 [K04427; EC 2.7.11.25]
* DEPTOR (120595406): DEP domain-containing mTOR-interacting protein [K20402]
* AKT2 (120595669): RAC-beta serine/threonine-protein kinase isoform X1 [K04456; EC 2.7.11.1]
* PIK3CA (120596984): LOW QUALITY PROTEIN: phosphatidylinositol 4,5-bisphosphate 3-kinase catalytic subunit alpha isoform [K00922; EC 2.7.1.153]
* IRS1 (120597107): insulin receptor substrate 1 [K16172]
* STX17 (120597158): syntaxin-17 [K08491]
* TANK (120597198): TRAF family member-associated NF-kappa-B activator isoform X1 [K12650]
* ATG16L1 (120597202): autophagy-related protein 16-1 isoform X1 [K17890]
* GORASP2 (120597207): Golgi reassembly-stacking protein 2 [K26797]
* 120598449: transcription factor SPT20 homolog [K21245]
* 120598618: ubiquitin-large subunit ribosomal protein L40e [K02927]
* LAMP2 (120599890): lysosome-associated membrane glycoprotein 2 isoform X1 [K06528]
* WIPI1 (120599998): WD repeat domain phosphoinositide-interacting protein 1 isoform X1 [K17908]
* ERN1 (120600114): serine/threonine-protein kinase/endoribonuclease IRE1 isoform X1 [K08852; EC 2.7.11.1, 3.1.26.-]
* WDR45B (120600134): WD repeat domain phosphoinositide-interacting protein 3 isoform X1 [K22991]
* RPTOR (120600162): regulatory-associated protein of mTOR isoform X1 [K07204]
* BAD (120600645): bcl2-associated agonist of cell death [K02158]
* ATG2A (120600867): autophagy-related protein 2 homolog A [K17906]
* RHEB (120601454): GTP-binding protein Rheb [K07208]
* ATG9B (120601543): LOW QUALITY PROTEIN: autophagy-related protein 9B [K17907]
* ATG4B (120601573): cysteine protease ATG4B isoform X1 [K08342; EC 3.4.22.-]
* MTMR3 (120601928): myotubularin-related protein 3 isoform X1 [K18082; EC 3.1.3.48, 3.1.3.64, 3.1.3.95]
* ATG101 (120602133): autophagy-related protein 101 [K19730]
* HMGB1 (120602316): high mobility group protein B1 [K10802]
* TAX1BP1 (120602389): tax1-binding protein 1 isoform X1 [K21347]
* TSC1 (120602738): hamartin isoform X1 [K07206]
* RRAS2 (120603233): ras-related protein R-Ras2 [K07830]
* VPS16 (120603462): vacuolar protein sorting-associated protein 16 homolog [K20180]
* BCL2L1 (120603516): bcl-2-like protein 1 isoform X1 [K04570]
* TP53INP2 (120603574): tumor protein p53-inducible nuclear protein 2 isoform X1 [K21247]
* MAP1LC3A (120603576): microtubule-associated proteins 1A/1B light chain 3A [K10435]
* HIF1A (120603731): hypoxia-inducible factor 1-alpha [K08268]
* MAP2K1 (120604492): dual specificity mitogen-activated protein kinase kinase 1 isoform X1 [K04368; EC 2.7.12.2]
* DAPK2 (120604539): death-associated protein kinase 2 isoform X1 [K08803; EC 2.7.11.1]
* TBK1 (120605013): serine/threonine-protein kinase TBK1 [K05410; EC 2.7.11.10]
* IRS2 (120605338): insulin receptor substrate 2 isoform X1 [K07187]
* ATG14 (120605604): beclin 1-associated autophagy-related key regulator [K17889]
* VPS11 (120605693): vacuolar protein sorting-associated protein 11 homolog isoform X1 [K20179]
* RAB39B (120605928): ras-related protein Rab-39B [K07925]
* TRAF6 (120606104): TNF receptor-associated factor 6 [K03175; EC 2.3.2.27]
* PRKCD (120606307): protein kinase C delta type isoform X1 [K06068; EC 2.7.11.13]
* RAB8A (120606489): ras-related protein Rab-8A [K07901]
* PIK3R2 (120606549): phosphatidylinositol 3-kinase regulatory subunit beta [K02649]
* UBA52 (120606568): ubiquitin-60S ribosomal protein L40 [K02927]
* AMBRA1 (120606809): activating molecule in BECN1-regulated autophagy protein 1 isoform X1 [K17985]
* SNAP29 (120606840): synaptosomal-associated protein 29 isoform X1 [K08509]
* MAPK1 (120606851): mitogen-activated protein kinase 1 isoform X1 [K04371; EC 2.7.11.24]
* ATG13 (120606859): autophagy-related protein 13 isoform X1 [K08331]
* RB1CC1 (120607252): RB1-inducible coiled-coil protein 1 isoform X1 [K17589]
* ATG5 (120607895): autophagy protein 5 isoform X1 [K08339]
* PIK3R1 (120608247): phosphatidylinositol 3-kinase regulatory subunit alpha isoform X1 [K02649]
* RRAGA (120608488): ras-related GTP-binding protein A [K16185]
* PRKCQ (120609009): protein kinase C theta type [K18052; EC 2.7.11.13]
* PTEN (120609356): phosphatidylinositol 3,4,5-trisphosphate 3-phosphatase and dual-specificity protein phosphatase PTEN isoform X1 [K01110; EC 3.1.3.16, 3.1.3.48, 3.1.3.67]
* NRBF2 (120609419): nuclear receptor-binding factor 2 isoform X1 [K21246]
* DDIT4 (120609513): DNA damage-inducible transcript 4 protein [K08270]
* MAPK8 (120609636): mitogen-activated protein kinase 8 isoform X1 [K04440; EC 2.7.11.24]
* SUPT20H (120610604): transcription factor SPT20 homolog isoform X1 [K21245]
* ATG4D (120610861): cysteine protease ATG4D isoform X1 [K08342; EC 3.4.22.-]
* NBR1 (120611053): next to BRCA1 gene 1 protein isoform X1 [K17987]
* BECN1 (120611068): beclin-1 isoform X1 [K08334]
* CALCOCO2 (120611265): calcium-binding and coiled-coil domain-containing protein 2 isoform X1 [K21348]
* GABARAPL1 (120611722): gamma-aminobutyric acid receptor-associated protein-like 1 isoform X1 [K08341]
* RAB7A (120612143): ras-related protein Rab-7a [K07897; EC 3.6.5.2]
* WDR41 (120612455): WD repeat-containing protein 41 [K23610]
* ATG10 (120612496): ubiquitin-like-conjugating enzyme ATG10 isoform X1 [K17888]
* EIF2S1 (120612759): eukaryotic translation initiation factor 2 subunit 1 [K03237]
* CTSL (120612928): LOW QUALITY PROTEIN: procathepsin L [K01365; EC 3.4.22.15]
* 120612929: death-associated protein kinase [K08803; EC 2.7.11.1]
* 120612968: death-associated protein kinase [K08803; EC 2.7.11.1]
* RAB33B (120613218): ras-related protein Rab-33B [K07920]
* CTSB (120613356): cathepsin B isoform X1 [K01363; EC 3.4.22.1]
* AKT1 (120613959): RAC-alpha serine/threonine-protein kinase isoform X1 [K04456; EC 2.7.11.1]
* OPTN (120614604): optineurin isoform X1 [K19946]
* DAPK3 (120615379): death-associated protein kinase 3 [K08803; EC 2.7.11.1]
* MAP2K2 (120615382): dual specificity mitogen-activated protein kinase kinase 2 isoform X1 [K04369; EC 2.7.12.2]
* AKT1S1 (120615527): proline-rich AKT1 substrate 1 isoform X1 [K16184]
* RRAS (120615540): ras-related protein R-Ras [K07829]
* WIPI2 (120615611): WD repeat domain phosphoinositide-interacting protein 2 isoform X1 [K17908]
* LAMP1 (120615616): lysosome-associated membrane glycoprotein 1 [K06528]
* ATG3 (120615765): ubiquitin-like-conjugating enzyme ATG3 [K08343]
* ULK1 (120615974): serine/threonine-protein kinase ULK1 isoform X1 [K21357; EC 2.7.11.1]
* UBC (120615996): LOW QUALITY PROTEIN: polyubiquitin-C [K08770]
* VPS33A (120616052): vacuolar protein sorting-associated protein 33A [K20182]
* CAMKK2 (120616083): LOW QUALITY PROTEIN: calcium/calmodulin-dependent protein kinase kinase 2 [K07359; EC 2.7.11.17]
* ATG4A (120616366): cysteine protease ATG4A isoform X1 [K08342; EC 3.4.22.-]
* IRS4 (120616378): insulin receptor substrate 4 isoform X1 [K17446]
* MAPK9 (120616614): mitogen-activated protein kinase 9 isoform X1 [K04440; EC 2.7.11.24]
* SQSTM1 (120616619): sequestosome-1 [K14381]
* 120616843: transcription factor SPT20 homolog isoform X1 [K21245]
* 120616912: procathepsin L-like [K01365; EC 3.4.22.15]
* C9orf72 (120617095): guanine nucleotide exchange C9orf72 homolog [K23609]
* 120617128: LOW QUALITY PROTEIN: procathepsin L-like [K01365; EC 3.4.22.15]
* GABARAPL2 (120617357): gamma-aminobutyric acid receptor-associated protein-like 2 isoform X1 [K08341]
* RAB7B (120617940): ras-related protein Rab-7b [K07898]
* KRAS (120618351): GTPase KRas isoform X1 [K07827]
* PRKACA (120618485): cAMP-dependent protein kinase catalytic subunit alpha [K04345; EC 2.7.11.11]
* 120618896: ubiquitin-large subunit ribosomal protein L40e [K02927]
* BECN2 (120619070): beclin-2 [K08334]
* MAP1LC3C (120619073): LOW QUALITY PROTEIN: microtubule-associated proteins 1A/1B light chain 3C [K10435]
* AKT3 (120619079): RAC-gamma serine/threonine-protein kinase isoform X1 [K04456; EC 2.7.11.1]
* ZFYVE1 (120619470): zinc finger FYVE domain-containing protein 1 isoform X1 [K17603]
* ATG2B (120619671): autophagy-related protein 2 homolog B isoform X1 [K17906]
* MAPK3 (120620121): LOW QUALITY PROTEIN: mitogen-activated protein kinase 3 [K04371; EC 2.7.11.24]
* 120620206: phosphoinositide-3-kinase regulatory subunit alpha/beta/delta [K02649]
* TSC2 (120620251): tuberin isoform X1 [K07207]
* MLST8 (120620262): target of rapamycin complex subunit LST8 isoform X1 [K08266]
* PDPK1 (120620273): 3-phosphoinositide-dependent protein kinase 1 isoform X1 [K06276; EC 2.7.11.1]
* MTMR4 (120620810): myotubularin-related protein 4 isoform X1 [K18082; EC 3.1.3.48, 3.1.3.64, 3.1.3.95]
* RPS6KB1 (120620825): ribosomal protein S6 kinase beta-1 isoform X1 [K04688; EC 2.7.11.1]
* VMP1 (120620828): vacuole membrane protein 1 isoform X1 [K21248]
* MTMR14 (120621435): myotubularin-related protein 14 isoform X1 [K18086; EC 3.1.3.64, 3.1.3.95]
* ATG7 (120621461): ubiquitin-like modifier-activating enzyme ATG7 isoform X1 [K08337]
* RAF1 (120621476): RAF proto-oncogene serine/threonine-protein kinase isoform X1 [K04366; EC 2.7.11.1]
* RAB1A (120621579): ras-related protein Rab-1A [K07874]
* RPS27A (120621637): ubiquitin-40S ribosomal protein S27a [K02977]
* PRKAA2 (120621730): 5'-AMP-activated protein kinase catalytic subunit alpha-2 isoform X1 [K07198; EC 2.7.11.31]
* BIRC6 (120621794): baculoviral IAP repeat-containing protein 6 isoform X1 [K10586; EC 2.3.2.23]
* ATG4C (120622111): cysteine protease ATG4C isoform X1 [K08342; EC 3.4.22.-]
* VPS39 (120622752): vam6/Vps39-like protein [K20183]
* MAP1LC3B (120622917): microtubule-associated proteins 1A/1B light chain 3B [K10435]

[Compounds on the reference map, across all species]
GDP; GTP; Phosphatidylethanolamine; 1-Phosphatidyl-D-myo-inositol; 1-Phosphatidyl-1D-myo-inositol 3-phosphate; Phosphatidylinositol-3,4,5-trisphosphate

The pathway described above: Autophagy - animal - Pteropus vampyrus (Indian flying fox)
KEGG pathway pgig04140
Class: Cellular Processes > Transport and catabolism

Autophagy (or macroautophagy) is a cellular catabolic pathway involving in protein degradation, organelle turnover, and non-selective breakdown of cytoplasmic components, which is evolutionarily conserved among eukaryotes and exquisitely regulated. This progress initiates with production of the autophagosome, a double-membrane intracellular structure of reticular origin that engulfs cytoplasmic contents and ultimately fuses with lysosomes for cargo degradation. Autophagy is regulated in response to extra- or intracellular stress and signals such as starvation, growth factor deprivation and ER stress. Constitutive level of autophagy plays an important role in cellular homeostasis and maintains quality control of essential cellular components.

[Related pathways]
* MAPK signaling pathway; Protein processing in endoplasmic reticulum; Lysosome; mTOR signaling pathway; AMPK signaling pathway; Insulin signaling pathway
